Arginine and proline metabolism in Staphylococcus aureus 08BA02176
Subsystem of 1229492.3 (emmamglass/PATHGENN), a genome-scale metabolic model of Staphylococcus aureus 08BA02176. It holds 33 reactions and 40 genes.
The model file names no subsystems; reactions are grouped by the subsystem or pathway that their identifiers have in BiGG, VMH, KEGG or MetaCyc, so a group may be only a fragment of its pathway.
The model names genes by KEGG entries, such as alp:LPB137_00180. These are probably homologs, not this organism's own genes.

1. Atp:L-Arginine Nomega-Phosphotransferase (rxn00396_c), EC 2.7.3.3
   ATP + L-Arginine ⇌ Phosphoarginine + ADP + H+  (cytosol)
   Genes: alp:LPB137_00180

2. N4-Acetylaminobutanal:NAD+ oxidoreductase (rxn33696_c), EC 1.2.1.3
   N4-Acetylaminobutanal + H2O + NAD ⇌ 4-Acetamidobutanoate + NADH + 2 H+  (cytosol)
   Genes: sud:ST398NM01_0181 or sud:ST398NM01_2164 or sar:SAR2013

3. 4-Aminobutyraldehyde:NAD+ oxidoreductase (rxn33132_c), EC 1.2.1.3
   4-Aminobutanal + H2O + NADP ⇌ GABA + NADPH + 2 H+  (cytosol)
   Genes: sud:ST398NM01_0181 or sud:ST398NM01_2164 or sar:SAR2013

4. 1-pyrroline dehydrogenase (rxn30209_c), EC 1.2.1.-, 1.2.1.19, 1.2.1.3
   H2O + NAD + 4-Aminobutanal ⇌ NADH + 2 H+ + GABA  (cytosol)
   Genes: sud:ST398NM01_0181 or sud:ST398NM01_2164 or sar:SAR2013

5. HPROa (rxn30397_c), EC 1.5.1.2
   trans-4-Hydroxy-L-proline + NAD ⇌ 3-Hydroxy-L-1-pyrroline-5-carboxylate + NADH + 2 H+  (cytosol)
   Genes: fpla:A4U99_07255 or aka:TKWG_11425 or sar:SAR1579

6. L-hydroxyproline dehydrogenase (NADP) (rxn30398_c), EC 1.5.1.2
   NADP + trans-4-Hydroxy-L-proline ⇌ NADPH + 2 H+ + 3-Hydroxy-L-1-pyrroline-5-carboxylate  (cytosol)
   Genes: fpla:A4U99_07255 or aka:TKWG_11425 or sar:SAR1579

7. Creatinine amidohydrolase (rxn01374_c), EC 3.5.2.10
   Creatinine + H2O ⇌ Creatine  (cytosol)
   Genes: crs:FQB35_12790

8. Acetyl-Coa:Putrescine N-Acetyltransferase (rxn00855_c), EC 2.3.1.57
   Putrescine + Acetyl-CoA → N-Acetylputrescine + CoA + H+  (cytosol)
   Genes: osi:DLJ48_06215 or tkr:C7K43_06980 or bcu:BCAH820_3210 or ssp:SSP1903 or lpak:GDS87_22850

9. L-erythro-4-Hydroxyglutamate:2-oxoglutarate aminotransferase (rxn32253_c), EC 2.6.1.1, 2.6.1.23
   (2S,4R)-2-amino-4-hydroxypentanedioate + 2-Oxoglutarate ⇌ (2R)-2-hydroxy-4-oxopentanedioate + L-Glutamate  (cytosol)
   Genes: tphg:FUT81_09625

10. L-Ornithine:2-oxo-acid aminotransferase (rxn33315_c), EC 2.6.1.13
   2-Oxoglutarate + Ornithine ⇌ L-Glutamate5-semialdehyde + L-Glutamate  (cytosol)
   Genes: sug:SAPIG0940 or saub:C248_0174

11. 2-N-acetyl-L-ornithine:L-glutamate N-acetyltransferase (rxn38121_c), EC 2.3.1.35
   N-Acetylornithine + L-Glutamate ⇌ N-Acetyl-L-glutamate + Ornithine  (cytosol)
   Genes: sud:ST398NM01_0198

12. L-Ornithine Ammonia-Lyase (Cyclizing; L-Proline-Forming) (rxn00471_c), EC 4.3.1.12
   Ornithine → L-Proline + NH3  (cytosol)
   Genes: car:cauri_1343

13. 1-pyrroline-5-carboxylate reductase (rxn38909_c), EC 1.5.1.2
   L-Proline + NADP ⇌ 1-Pyrroline-5-carboxylate + NADPH + 2 H+  (cytosol)
   Genes: fpla:A4U99_07255 or aka:TKWG_11425 or sar:SAR1579

14. 1-pyrroline-5-carboxylate reductase (rxn38910_c), EC 1.5.1.2
   NAD + L-Proline ⇌ NADH + 2 H+ + 1-Pyrroline-5-carboxylate  (cytosol)
   Genes: fpla:A4U99_07255 or aka:TKWG_11425 or sar:SAR1579

15. Proline Racemase (rxn00933_c), EC 5.1.1.4
   L-Proline → D-Proline  (cytosol)
   Genes: hdi:HDIA_0807

16. ARGINASE-RXN (rxn31988_c), EC 3.5.3.1
   H2O + L-Arginine ⇌ Urea + Ornithine  (cytosol)
   Genes: sud:ST398NM01_2219

17. Carbamoyl-phosphate:L-ornithine carbamoyltransferase (rxn28051_c), EC 2.1.3.3
   Carbamoylphosphate + Ornithine → Citrulline + Phosphate + H+  (cytosol)
   Genes: sam:MW1050 or sam:MW2555

18. N-(omega)-Hydroxyarginine,NADPH:oxygen oxidoreductase(nitric-oxide-forming) (rxn14091_c), EC 1.14.13.165, 1.14.13.39
   2 N-(omega)-Hydroxyarginine + NADPH + 2 O2 ⇌ 2 H2O + NADP + H+ + 2 Citrulline + 2 NO  (cytosol)
   Genes: toq:HCG51_05865

19. Urea:carbon-dioxide ligase (ADP-forming) (rxn35318_c), EC 6.3.4.6
   ATP + Urea + H2CO3 ⇌ ADP + Phosphate + H+ + Allophanate  (cytosol)
   Genes: thw:BMG03_12635

20. Urea-1-carboxylate amidohydrolase (rxn00002_c), EC 3.5.1.54
   Allophanate + H2O + 3 H+ → 2 NH3 + 2 CO2  (cytosol)
   Genes: ndp:E2C04_14660 or acb:A1S_1269 or psb:Psyr_2720 or rle:pRL100433

21. ACETYLGLUTKIN-RXN (rxn30332_c), EC 2.7.2.8
   ATP + N-Acetyl-L-glutamate ⇌ n-acetylglutamyl-phosphate + ADP  (cytosol)
   Genes: sud:ST398NM01_0196

22. N-Acetyl-G-Glutamyl-Phosphate Reductase, Irreversible, Mitochondrial (rxn30339_c), EC 1.2.1.38
   NADPH + H+ + n-acetylglutamyl-phosphate ⇌ 2-Acetamido-5-oxopentanoate + NADP + Phosphate  (cytosol)
   Genes: sud:ST398NM01_0199

23. Amino-Acid N-Acetyltransferase (rxn33610_c), EC 2.3.1.1
   Acetyl-CoA + L-Glutamate → CoA + H+ + N-Acetyl-L-glutamate  (cytosol)
   Genes: sud:ST398NM01_0198 or psuu:Psuf_024680

24. L-Glutamate 5-semialdehyde:NAD+ oxidoreductase (rxn33820_c), EC 1.2.1.88, 1.5.1.12
   H2O + NAD + L-Glutamate5-semialdehyde ⇌ NADH + L-Glutamate + 2 H+  (cytosol)
   Genes: sud:ST398NM01_2605 or let:O77CONTIG1_03057

25. D-Aspartate:2-oxoglutarate aminotransferase (rxn03426_c), EC 2.6.1.21
   D-Aspartate + 4-Hydroxy-2-oxoglutarate ⇌ 4-Hydroxy-L-glutamate + Oxaloacetate  (cytosol)
   Genes: sam:MW1693

26. L-erythro-4-Hydroxyglutamate:NAD+ oxidoreductase (rxn03424_c), EC 1.5.1.12, 1.5.99.8
   NADH + 2 H+ + 4-Hydroxy-L-glutamate ⇌ L-4-Hydroxyglutamatesemialdehyde + H2O + NAD  (cytosol)
   Genes: sud:ST398NM01_2605 or let:O77CONTIG1_03057

27. L-Arginine,NADPH:oxygen oxidoreductase (nitric-oxide-forming) (rxn14058_c), EC 1.14.13.39
   3 NADPH + 4 O2 + 2 L-Arginine + H+ → 2 NO + 4 H2O + 3 NADP + 2 Citrulline  (cytosol)
   Genes: toq:HCG51_05865

28. L-Arginine,Nadph:Oxygen Oxidoreductase (N-(Omega)-Hydroxyarginine-Forming) (rxn00400_c), EC 1.14.13.39
   NADPH + O2 + L-Arginine + H+ → H2O + NADP + N-(omega)-Hydroxyarginine  (cytosol)
   Genes: toq:HCG51_05865

29. Creatinine iminohydrolase (rxn02090_c), EC 3.5.4.1, 3.5.4.21
   H2O + H+ + Creatinine ⇌ N-Methylhydantoin + NH3  (cytosol)
   Genes: sfa:Sfla_2548

30. ARGININE-DEIMINASE-RXN (rxn33448_c), EC 3.5.3.6
   H2O + L-Arginine → NH3 + Citrulline  (cytosol)
   Genes: sud:ST398NM01_2685

31. 4-Guanidinobutanamide amidohydrolase (rxn38142_c), EC 3.5.1.4
   4-Guanidinobutanamide + H2O → 4-Guanidinobutanoate + NH3  (cytosol)
   Genes: vei:Veis_0353 or lagg:B0E33_10030

32. rxn05124 (rxn05124_c), EC 1.4.3.-, 1.4.3.M3
   gamma-L-Glutamylputrescine + H2O + O2 → gamma-glutamyl-gamma-butyraldehyde + NH3 + H2O2  (cytosol)
   Genes: bac:BamMC406_5161

33. ARGDC (rxn35371_c), EC 4.1.1.19
   L-Arginine + H+ ⇌ Agmatine + CO2  (cytosol)
   Genes: spor:SporoP33_09465